One subsystem of AGORA 1.03 Enterobacter hormaechei YT2, a genome-scale metabolic model of Enterobacter hormaechei YT2: 14 reactions and 8 genes.

1. 1-deoxy-D-xylulose 5-phosphate synthase, EC 2.2.1.7
   Glyceraldehyde 3-phosphate + proton + pyruvate -> carbon dioxide + 1-deoxy-D-xylulose 5-phosphate  (cytosol)
   Genes: 1259823.3.peg.1961

2. 1-deoxy-D-xylulose reductoisomerase, reversible
   1-deoxy-D-xylulose 5-phosphate + proton + Nicotinamide adenine dinucleotide phosphate - reduced <-> 2-C-methyl-D-erythritol 4-phosphate + Nicotinamide adenine dinucleotide phosphate  (cytosol)
   Genes: g.25881.CDS.2491

3. 2-C-methyl-D-erythritol 4-phosphate cytidylyltransferase, EC 2.7.7.60
   2-C-methyl-D-erythritol 4-phosphate + CTP + proton -> 4-(cytidine 5-diphospho)-2-C-methyl-D-erythritol + Diphosphate  (cytosol)
   Genes: g.25881.CDS.890

4. 4-(cytidine 5-diphospho)-2-C-methyl-D-erythritol kinase, EC 2.7.1.148
   4-(cytidine 5-diphospho)-2-C-methyl-D-erythritol + ATP -> 2-phospho-4-(cytidine 5-diphospho)-2-C-methyl-D-erythritol + ADP + proton  (cytosol)
   Genes: g.25881.CDS.1742

5. 2-C-methyl-D-erythritol 2,4-cyclodiphosphate synthase, EC 4.6.1.12
   2-phospho-4-(cytidine 5-diphospho)-2-C-methyl-D-erythritol -> 2-C-methyl-D-erythritol 2,4-cyclodiphosphate + CMP  (cytosol)
   Genes: g.25881.CDS.465

6. 2C-methyl-D-erythritol 2,4 cyclodiphosphate dehydratase
   2-C-methyl-D-erythritol 2,4-cyclodiphosphate + Nicotinamide adenine dinucleotide - reduced -> 1-hydroxy-2-methyl-2-(E)-butenyl 4-diphosphate + Water + Nicotinamide adenine dinucleotide  (cytosol)
   Genes: g.25881.CDS.235

7. 1-hydroxy-2-methyl-2-(E)-butenyl 4-diphosphate reductase (dmpp), EC 1.17.1.2
   1-hydroxy-2-methyl-2-(E)-butenyl 4-diphosphate + proton + Nicotinamide adenine dinucleotide - reduced -> Dimethylallyl diphosphate + Water + Nicotinamide adenine dinucleotide  (cytosol)
   Genes: g.25881.CDS.2232

8. 4-hydroxy-3-methylbut-2-enyl diphosphate reductase (NADP), reversible
   1-hydroxy-2-methyl-2-(E)-butenyl 4-diphosphate + proton + Nicotinamide adenine dinucleotide phosphate - reduced <-> Dimethylallyl diphosphate + Water + Nicotinamide adenine dinucleotide phosphate  (cytosol)
   Genes: g.25881.CDS.2232

9. 1-hydroxy-2-methyl-2-(E)-butenyl 4-diphosphate reductase (ipdp), EC 1.17.1.2
   1-hydroxy-2-methyl-2-(E)-butenyl 4-diphosphate + proton + Nicotinamide adenine dinucleotide - reduced -> Water + Isopentenyl diphosphate + Nicotinamide adenine dinucleotide  (cytosol)
   Genes: g.25881.CDS.2232

10. geranylgeranyltranstransferase, EC 2.5.1.81
   2-trans,6-trans,10-trans-geranylgeranyl diphosphate(3-) + Isopentenyl diphosphate -> all-trans-Pentaprenyl diphosphate + Diphosphate  (cytosol)
   Genes: g.25881.CDS.3822

11. trans-pentaprenyltranstransferase, EC 2.5.1.-
   Isopentenyl diphosphate + all-trans-Pentaprenyl diphosphate -> all-trans-Hexaprenyl diphosphate + Diphosphate  (cytosol)
   Genes: g.25881.CDS.3822

12. trans-hexaprenyltranstransferase, EC 2.5.1.-
   all-trans-Hexaprenyl diphosphate + Isopentenyl diphosphate -> all-trans-Heptaprenyl diphosphate + Diphosphate  (cytosol)
   Genes: g.25881.CDS.3822

13. all-trans-Heptaprenyltransferase
   all-trans-Heptaprenyl diphosphate + Isopentenyl diphosphate -> all-trans-Octaprenyl diphosphate + Diphosphate  (cytosol)
   Genes: g.25881.CDS.3822

14. isopentenyl-diphosphateNAD(P)+ oxidoreductase
   1-hydroxy-2-methyl-2-(E)-butenyl 4-diphosphate + proton + Nicotinamide adenine dinucleotide phosphate - reduced -> Water + Isopentenyl diphosphate + Nicotinamide adenine dinucleotide phosphate  (cytosol)
   Genes: g.25881.CDS.2232

Subsystem: Terpenoid backbone biosynthesis